# Ribosome - Bacillus subtilis subsp. subtilis RO-NN-1
KEGG pathway bsr03010
Organism: Bacillus subtilis subsp. subtilis RO-NN-1 (Prokaryotes > Bacteria > Bacilli > Bacillus)
The steps and any description are KEGG's general ones. This genome's genes are matched to them by orthology.
Class: Genetic Information Processing > Translation

## Genes
I33_2350: conserved hypothetical protein [K02945]
rpsB (I33_1836): ribosomal protein S2 [K02967]
rpsC (I33_0151): ribosomal protein S3 [K02982]
rpsD (I33_3019): ribosomal protein S4 [K02986]
rpsE (I33_0161): ribosomal protein S5 [K02988]
rpsF (I33_4260): ribosomal protein S6 [K02990]
rpsG (I33_0141): ribosomal protein S7 [K02992]
rpsH (I33_0158): ribosomal protein S8 [K02994]
I33_0178: hypothetical protein [K02996]
rpsJ (I33_0145): ribosomal protein S10 [K02946]
I33_0170: 30S ribosomal protein S11 [K02948]
I33_0169: 30S ribosomal protein S13 [K02952]
I33_1011: ribosomal protein S14p/S29e family protein [K02954]
rpsN (I33_0157): ribosomal protein S14p/S29e [K02954]
rpsP (I33_1785): ribosomal protein S16 [K02959]
I33_0154: hypothetical protein [K02961]
rpsT (I33_2639): ribosomal protein S20 [K02968]
rpsU (I33_2625): ribosomal protein S21 [K02970]
rplA (I33_0133): ribosomal protein L1 [K02863]
rplB (I33_0149): ribosomal protein L2 [K02886]
I33_0146: 50S ribosomal protein L3 [K02906]
I33_0147: 50S ribosomal protein L4 [K02926]
I33_0156: 50S ribosomal protein L5 [K02931]
I33_0159: 50S ribosomal protein L6 [K02933]
rplL (I33_0135): ribosomal protein L7/L12 [K02935]
rplI (I33_4224): ribosomal protein L9 [K02939]
I33_0134: 50S ribosomal protein L10 [K02864]
rplK (I33_0132): ribosomal protein L11 [K02867]
rplM (I33_0177): ribosomal protein L13 [K02871]
rplO (I33_0163): ribosomal protein L15 [K02876]
I33_0152: hypothetical protein [K02878]
rplQ (I33_0172): ribosomal protein L17 [K02879]
rplR (I33_0160): ribosomal protein L18 [K02881]
rplS (I33_1790): ribosomal protein L19 [K02884]
rplT (I33_2941): ribosomal protein L20 [K02887]
rplU (I33_2845): ribosomal protein L21 [K02888]
rplV (I33_0150): ribosomal protein L22 [K02890]
I33_0148: 50S ribosomal protein L23 [K02892]
rplX (I33_0155): ribosomal protein L24 [K02895]
I33_0064: ribosomal protein L25, Ctc-form [K02897]
rpmA (I33_2843): ribosomal protein L27 [K02899]
rpmB (I33_1768): ribosomal protein L28 [K02902]
rpmC (I33_0153): ribosomal protein L29 [K02904]
rpmD (I33_0162): ribosomal protein L30 [K02907]
I33_3128: ribosomal protein L31 [K02909]
I33_3851: ribosomal protein L31 [K02909]
rpmG (I33_2459): ribosomal protein L33 [K02913]
rpmI (I33_2942): ribosomal protein L35 [K02916]
rpmJ (I33_0168): ribosomal protein L36 [K02919]
I33_0140: YbxF [K07590]
I33_0008: 16S ribosomal RNA [K01977]
I33_0030: 16S ribosomal RNA [K01977]
I33_0680: 16S ribosomal RNA [K01977]
I33_0098: 16S ribosomal RNA [K01977]
I33_0198: 16S ribosomal RNA [K01977]
I33_0195: 16S ribosomal RNA [K01977]
I33_0110: 16S ribosomal RNA [K01977]
I33_0186: 16S ribosomal RNA [K01977]
I33_0980: 16S ribosomal RNA [K01977]
I33_3182: 16S ribosomal RNA [K01977]
I33_0011: 23S ribosomal RNA [K01980]
I33_0196: 23S ribosomal RNA [K01980]
I33_0187: 23S ribosomal RNA [K01980]
I33_0111: 23S ribosomal RNA [K01980]
I33_0099: 23S ribosomal RNA [K01980]
I33_0981: 23S ribosomal RNA [K01980]
I33_0033: 23S ribosomal RNA [K01980]
I33_0199: 23S ribosomal RNA [K01980]
I33_0681: 23S ribosomal RNA [K01980]
I33_3181: 23S ribosomal RNA [K01980]
I33_0034: 5S ribosomal RNA [K01985]
I33_0197: 5S ribosomal RNA [K01985]
I33_0188: 5S ribosomal RNA [K01985]
I33_0682: 5S ribosomal RNA [K01985]
I33_0100: 5S ribosomal RNA [K01985]
I33_0200: 5S ribosomal RNA [K01985]
I33_0112: 5S ribosomal RNA [K01985]
I33_0012: 5S ribosomal RNA [K01985]
I33_3180: 5S ribosomal RNA [K01985]
I33_0982: 5S ribosomal RNA [K01985]
